Glycerophospholipid metabolism in Staphylococcus aureus KT Y21
Subsystem of AGORA2 Staphylococcus aureus KT Y21, a genome-scale metabolic model of Staphylococcus aureus KT Y21, version 2.01. It holds 157 reactions and 21 genes.

1. anteisoheptadecanoyl-UDP-glucosyltransferase (monoglucosyl)
   1,2-Dianteisoheptadecanoyl-sn-glycerol + UDPglucose <-> H+ + Monoglucosyl-1,2 dianteisoheptadecanoylglycerol + UDP  (cytosol)
   Genes: C428_RS12630

2. anteisoheptadecanoyl-UDP-glucosyltransferase (diglucosyl)
   Monoglucosyl-1,2 dianteisoheptadecanoylglycerol + UDPglucose <-> Diglucosyl-1,2 dianteisoheptadecanoylglycerol + H+ + UDP  (cytosol)
   Genes: C428_RS12630

3. 14-methyl-hexa-decanoyl-ACP[acyl-carrier-protein] transferase, EC 2.3.1.180
   14-methyl-hexa-decanoyl-ACP + CoA <-> acyl carrier protein + fa12coa,Anteiso-C17:0 CoA Anteisoheptadecanoyl-CoA  (cytosol)
   Genes: C428_RS10245

4. 2-methylbutanoyl-CoA[acyl-carrier-protein] transferase, EC 2.3.1.180
   2-methylbutanoyl-CoA(4-) + acyl carrier protein <-> 2-methylbutanoyl-ACP,2-methylbutyryl-ACP + CoA  (cytosol)
   Genes: C428_RS10245

5. 12-methyl-tetra-decanoyl-ACP[acyl-carrier-protein] transferase, EC 2.3.1.180
   12-methyl-tetra-decanoyl-ACP + CoA <-> acyl carrier protein + fa4coa,Anteiso-C15:0 CoA Anteisopentadecanoyl-CoA  (cytosol)
   Genes: C428_RS10245

6. 2-methylpropionyl-CoA[acyl-carrier-protein] transferase, EC 2.3.1.180
   acyl carrier protein + isobutyryl-CoA(4-) <-> 2-methylpropionyl-ACP,isobutyryl-ACP + CoA  (cytosol)
   Genes: C428_RS10245

7. 14-methyl-pentadecanoyl-ACP[acyl-carrier-protein] transferase, EC 2.3.1.180
   14-methyl-pentadecanoyl-ACP + CoA <-> acyl carrier protein + fa6coa,Iso-C16:0 CoA Isohexadecanoyl-CoA  (cytosol)
   Genes: C428_RS10245

8. 15-methyl-hexa-decanoyl-ACP[acyl-carrier-protein] transferase, EC 2.3.1.180
   15-methyl-hexa-decanoyl-ACP + CoA <-> acyl carrier protein + fa11coa, Iso-C17:0 CoA Isoheptadecanoyl-CoA  (cytosol)
   Genes: C428_RS10245

9. 13-methyl-tetra-decanoyl-ACP[acyl-carrier-protein] transferase, EC 2.3.1.180
   13-methyl-tetra-decanoyl-ACP + CoA <-> acyl carrier protein + fa3coa,Iso-C15:0 CoA Isopentadecanoyl-CoA  (cytosol)
   Genes: C428_RS10245

10. 12-methyl-tridecanoyl-ACP[acyl-carrier-protein] transferase, EC 2.3.1.180
   12-methyl-tridecanoyl-ACP + CoA <-> acyl carrier protein + fa1coa,Iso-C14:0 CoA Isotetradecanoyl-CoA  (cytosol)
   Genes: C428_RS10245

11. 3-methylbutanoyl-CoA[acyl-carrier-protein] transferase, EC 2.3.1.180
   acyl carrier protein + Isovaleryl-CoA <-> 3-methylbutanoyl-ACP,isovaleryl-ACP + CoA  (cytosol)
   Genes: C428_RS10245

12. hexadecanoyl-ACP[acyl-carrier-protein] transferase, EC 2.3.1.180
   CoA + Palmitoyl-ACP (n-C16:0ACP) <-> acyl carrier protein + Palmitoyl-CoA (n-C16:0CoA)  (cytosol)
   Genes: C428_RS10245

13. stearyl-ACP[acyl-carrier-protein] transferase, EC 2.3.1.180
   CoA + Octadecanoyl-ACP (n-C18:0ACP) <-> acyl carrier protein + Stearoyl-CoA (n-C18:0CoA)  (cytosol)
   Genes: C428_RS10245

14. tetradecanoyl-ACP[acyl-carrier-protein] transferase, EC 2.3.1.180
   CoA + Myristoyl-ACP (n-C14:0ACP) <-> acyl carrier protein + Tetradecanoyl-CoA (n-C14:0CoA)  (cytosol)
   Genes: C428_RS10245

15. myristoyl-1-acylglycerol-3-phosphate O-acyltransferase, EC 2.3.1.51
   1-tetradecanoyl-sn-glycerol 3-phosphate + Tetradecanoyl-CoA (n-C14:0CoA) -> CoA + 1,2-ditetradecanoyl-sn-glycerol 3-phosphate  (cytosol)
   Genes: C428_RS15420

16. CDP-diacylglycerol synthetase (n-C14:0), EC 2.7.7.41
   CTP + H+ + 1,2-ditetradecanoyl-sn-glycerol 3-phosphate -> CDP-1,2-ditetradecanoylglycerol + Diphosphate  (cytosol)
   Genes: C428_RS06755

17. Phosphatidylglycerol synthase (n-C14:0), EC 2.7.8.5
   CDP-1,2-ditetradecanoylglycerol + Glycerol 3-phosphate -> CMP + H+ + Phosphatidylglycerophosphate (ditetradecanoyl, n-C14:0)  (cytosol)
   Genes: C428_RS06865

18. stearoyl-1-acylglycerol-3-phosphate O-acyltransferase, EC 2.3.1.51
   1-octadecanoyl-sn-glycerol 3-phosphate + Stearoyl-CoA (n-C18:0CoA) -> CoA + 1,2-dioctadecanoyl-sn-glycerol 3-phosphate  (cytosol)
   Genes: C428_RS15420

19. CDP-diacylglycerol synthetase (n-C18:0), EC 2.7.7.41
   CTP + H+ + 1,2-dioctadecanoyl-sn-glycerol 3-phosphate -> CDP-1,2-dioctadecanoylglycerol + Diphosphate  (cytosol)
   Genes: C428_RS06755

20. Phosphatidylglycerol synthase (n-C18:0), EC 2.7.8.5
   CDP-1,2-dioctadecanoylglycerol + Glycerol 3-phosphate -> CMP + H+ + Phosphatidylglycerophosphate (dioctadecanoyl, n-C18:0)  (cytosol)
   Genes: C428_RS06865

21. phosphatidylglycerol phosphate phosphatase (n-C18:0), EC 3.1.3.27
   H2O + Phosphatidylglycerophosphate (dioctadecanoyl, n-C18:0) -> Phosphatidylglycerol (dioctadecanoyl, n-C18:0) + phosphate  (cytosol)

22. stearoyl-cardiolipin synthase, EC 2.7.8.-
   2 Phosphatidylglycerol (dioctadecanoyl, n-C18:0) <-> cardiolipin (tetraoctadecanoyl, n-C18:0) + Glycerol  (cytosol)
   Genes: C428_RS05855 or C428_RS07050

23. myristoyl-cardiolipin synthase, EC 2.7.8.-
   2 Phosphatidylglycerol (ditetradecanoyl, n-C14:0) <-> cardiolipin (tetratetradecanoyl, n-C14:0) + Glycerol  (cytosol)
   Genes: C428_RS07050 or C428_RS05855

24. palmitoyl-cardiolipin synthase, EC 2.7.8.-
   2 Phosphatidylglycerol (dihexadecanoyl, n-C16:0) <-> cardiolipin (tetrahexadecanoyl, n-C16:0) + Glycerol  (cytosol)
   Genes: C428_RS07050 or C428_RS05855

25. anteisopentadecanoyl-cardiolipin synthase, EC 2.7.8.-
   2 Phosphatidylglycerol (12-methyl-tetradecanoyl, anteiso-C15) <-> cardiolipin (12-methyl-tetradecanoyl, anteiso-C15) + Glycerol  (cytosol)
   Genes: C428_RS07050 or C428_RS05855

26. anteisoheptadecanoyl-cardiolipin synthase, EC 2.7.8.-
   2 Phosphatidylglycerol (14-methyl-hexadecanoyl, anteiso-C17) <-> cardiolipin (14-methyl-hexadecanoyl, anteiso-C17) + Glycerol  (cytosol)
   Genes: C428_RS05855 or C428_RS07050

27. isotetradecanoyl-cardiolipin synthase, EC 2.7.8.-
   2 Phosphatidylglycerol (12-methyltridecanoyl, iso-C14) <-> cardiolipin (12-methyl-tridecanoyl, iso-C14) + Glycerol  (cytosol)
   Genes: C428_RS05855 or C428_RS07050

28. isopentadecanoyl-cardiolipin synthase, EC 2.7.8.-
   2 Phosphatidylglycerol (13-methyltetradecanoyl, iso-C15) <-> cardiolipin (13-methyl-tetradecanoyl, iso-C15) + Glycerol  (cytosol)
   Genes: C428_RS07050 or C428_RS05855

29. isohexadecanoyl-cardiolipin synthase, EC 2.7.8.-
   2 Phosphatidylglycerol (14-methylpentadecanoyl, iso-C16) <-> cardiolipin (14-methyl-pentadecanoyl, iso-C16) + Glycerol  (cytosol)
   Genes: C428_RS07050 or C428_RS05855

30. isoheptadecanoyl-cardiolipin synthase, EC 2.7.8.-
   2 Phosphatidylglycerol (15-methyl-hexadecanoyl, iso-C17) <-> cardiolipin (15-methyl-hexadecanoyl, iso-C17) + Glycerol  (cytosol)
   Genes: C428_RS07050 or C428_RS05855

31. Glycerol Kinase, EC 2.7.1.30
   ATP + Glycerol -> ADP + Glycerol 3-phosphate + H+  (cytosol)
   Genes: C428_RS06945

32. glycerol-3-phosphate acyltransferase (C12:0), EC 2.3.1.15
   Dodecanoyl-ACP (n-C12:0ACP) + Glycerol 3-phosphate -> 1-acyl-sn-glycerol 3-phosphate(2-) + acyl carrier protein  (cytosol)
   Genes: C428_RS10520 and C428_RS10240

33. 1-tetradecanoyl-sn-glycerol 3-phosphate O-acyltransferase (n-C12:0), EC 2.3.1.51
   1-acyl-sn-glycerol 3-phosphate(2-) + Dodecanoyl-ACP (n-C12:0ACP) -> acyl carrier protein + 1,2-didodecanoyl-sn-glycerol 3-phosphate  (cytosol)
   Genes: C428_RS15420

34. CDP-diacylglycerol synthetase (n-C12:0), EC 2.7.7.41
   CTP + H+ + 1,2-didodecanoyl-sn-glycerol 3-phosphate -> CDP-1,2-didodecanoylglycerol + Diphosphate  (cytosol)
   Genes: C428_RS06755

35. Phosphatidylglycerol synthase (n-C12:0), EC 2.7.8.5
   CDP-1,2-didodecanoylglycerol + Glycerol 3-phosphate -> CMP + H+ + Phosphatidylglycerophosphate (didodecanoyl, n-C12:0)  (cytosol)
   Genes: C428_RS06865

36. Lysophospholipase L1 (2-acylglycerophosphotidate, n-C12:0), EC 3.1.1.5
   1-acyl-sn-glycerol 3-phosphate(2-) + H2O -> laurate + Glycerol 3-phosphate + H+  (cytosol)
   Genes: C428_RS15615

37. glycerol-3-phosphate acyltransferase (C14:0), EC 2.3.1.15
   Glycerol 3-phosphate + Myristoyl-ACP (n-C14:0ACP) -> 1-tetradecanoyl-sn-glycerol 3-phosphate + acyl carrier protein  (cytosol)
   Genes: C428_RS10240 and C428_RS10520

38. 1-tetradecanoyl-sn-glycerol 3-phosphate O-acyltransferase (n-C14:0), EC 2.3.1.51
   1-tetradecanoyl-sn-glycerol 3-phosphate + Myristoyl-ACP (n-C14:0ACP) -> acyl carrier protein + 1,2-ditetradecanoyl-sn-glycerol 3-phosphate  (cytosol)
   Genes: C428_RS15420

39. Lysophospholipase L1 (2-acylglycerophosphotidate, n-C14:0), EC 3.1.1.5
   1-tetradecanoyl-sn-glycerol 3-phosphate + H2O -> Glycerol 3-phosphate + H+ + tetradecanoate (n-C14:0)  (cytosol)
   Genes: C428_RS15615

40. glycerol-3-phosphate acyltransferase (C14:1), EC 2.3.1.15
   Glycerol 3-phosphate + cis-tetradec-7-enoyl-[acyl-carrier protein] (n-C14:1) -> 1-tetradec-7-enoyl-sn-glycerol 3-phosphate + acyl carrier protein  (cytosol)
   Genes: C428_RS10520 and C428_RS10240

41. 1-tetradec-7-enoyl-sn-glycerol 3-phosphate O-acyltransferase (n-C14:1), EC 2.3.1.51
   1-tetradec-7-enoyl-sn-glycerol 3-phosphate + cis-tetradec-7-enoyl-[acyl-carrier protein] (n-C14:1) -> acyl carrier protein + 1,2-ditetradec-7-enoyl-sn-glycerol 3-phosphate  (cytosol)
   Genes: C428_RS15420

42. CDP-diacylglycerol synthetase (n-C14:1), EC 2.7.7.41
   CTP + H+ + 1,2-ditetradec-7-enoyl-sn-glycerol 3-phosphate -> CDP-1,2-ditetradec-7-enoylglycerol + Diphosphate  (cytosol)
   Genes: C428_RS06755

43. Phosphatidylglycerol synthase (n-C14:1), EC 2.7.8.5
   CDP-1,2-ditetradec-7-enoylglycerol + Glycerol 3-phosphate -> CMP + H+ + Phosphatidylglycerophosphate (ditetradec-7-enoyl, n-C14:1)  (cytosol)
   Genes: C428_RS06865

44. Lysophospholipase L1 (2-acylglycerophosphotidate, n-C14:1), EC 3.1.1.5
   1-tetradec-7-enoyl-sn-glycerol 3-phosphate + H2O -> Glycerol 3-phosphate + H+ + tetradecenoate (n-C14:1)  (cytosol)
   Genes: C428_RS15615

45. glycerol-3-phosphate acyltransferase (C16:0), EC 2.3.1.15
   Glycerol 3-phosphate + Palmitoyl-ACP (n-C16:0ACP) -> 1-hexadecanoyl-sn-glycerol 3-phosphate + acyl carrier protein  (cytosol)
   Genes: C428_RS10240 and C428_RS10520

46. palmitoyl-1-acylglycerol-3-phosphate O-acyltransferase, EC 2.3.1.51
   1-hexadecanoyl-sn-glycerol 3-phosphate + Palmitoyl-CoA (n-C16:0CoA) -> CoA + 1,2-dihexadecanoyl-sn-glycerol 3-phosphate  (cytosol)
   Genes: C428_RS15420

47. CDP-diacylglycerol synthetase (n-C16:0), EC 2.7.7.41
   CTP + H+ + 1,2-dihexadecanoyl-sn-glycerol 3-phosphate -> CDP-1,2-dihexadecanoylglycerol + Diphosphate  (cytosol)
   Genes: C428_RS06755

48. Phosphatidylglycerol synthase (n-C16:0), EC 2.7.8.5
   CDP-1,2-dihexadecanoylglycerol + Glycerol 3-phosphate -> CMP + H+ + Phosphatidylglycerophosphate (dihexadecanoyl, n-C16:0)  (cytosol)
   Genes: C428_RS06865

49. 1-hexadecanoyl-sn-glycerol 3-phosphate O-acyltransferase (n-C16:0), EC 2.3.1.51
   1-hexadecanoyl-sn-glycerol 3-phosphate + Palmitoyl-ACP (n-C16:0ACP) -> acyl carrier protein + 1,2-dihexadecanoyl-sn-glycerol 3-phosphate  (cytosol)
   Genes: C428_RS15420

50. Lysophospholipase L1 (2-acylglycerophosphotidate, n-C16:0), EC 3.1.1.5
   1-hexadecanoyl-sn-glycerol 3-phosphate + H2O -> Glycerol 3-phosphate + H+ + Hexadecanoate (n-C16:0)  (cytosol)
   Genes: C428_RS15615

51. glycerol-3-phosphate acyltransferase (C16:1), EC 2.3.1.15
   Glycerol 3-phosphate + cis-hexadec-9-enoyl-[acyl-carrier protein] (n-C16:1) -> 1-hexadec-9-enoyl-sn-glycerol 3-phosphate + acyl carrier protein  (cytosol)
   Genes: C428_RS10520 and C428_RS10240

52. 1-hexadec-7-enoyl-sn-glycerol 3-phosphate O-acyltransferase (n-C16:1), EC 2.3.1.51
   1-hexadec-9-enoyl-sn-glycerol 3-phosphate + cis-hexadec-9-enoyl-[acyl-carrier protein] (n-C16:1) -> acyl carrier protein + 1,2-dihexadec-9-enoyl-sn-glycerol 3-phosphate  (cytosol)
   Genes: C428_RS15420

53. CDP-diacylglycerol synthetase (n-C16:1), EC 2.7.7.41
   CTP + H+ + 1,2-dihexadec-9-enoyl-sn-glycerol 3-phosphate -> CDP-1,2-dihexadec-9-enoylglycerol + Diphosphate  (cytosol)
   Genes: C428_RS06755

54. Phosphatidylglycerol synthase (n-C16:1), EC 2.7.8.5
   CDP-1,2-dihexadec-9-enoylglycerol + Glycerol 3-phosphate -> CMP + H+ + Phosphatidylglycerophosphate (dihexadec-9-enoyl, n-C16:1)  (cytosol)
   Genes: C428_RS06865

55. Lysophospholipase L1 (2-acylglycerophosphotidate, n-C16:1), EC 3.1.1.5
   1-hexadec-9-enoyl-sn-glycerol 3-phosphate + H2O -> Glycerol 3-phosphate + H+ + Hexadecenoate (n-C16:1)  (cytosol)
   Genes: C428_RS15615

56. glycerol-3-phosphate acyltransferase (C18:0), EC 2.3.1.15
   Glycerol 3-phosphate + Octadecanoyl-ACP (n-C18:0ACP) -> 1-octadecanoyl-sn-glycerol 3-phosphate + acyl carrier protein  (cytosol)
   Genes: C428_RS10240 and C428_RS10520

57. 1-octadecanoyl-sn-glycerol 3-phosphate O-acyltransferase (n-C18:0), EC 2.3.1.51
   1-octadecanoyl-sn-glycerol 3-phosphate + Octadecanoyl-ACP (n-C18:0ACP) -> acyl carrier protein + 1,2-dioctadecanoyl-sn-glycerol 3-phosphate  (cytosol)
   Genes: C428_RS15420

58. Lysophospholipase L1 (2-acylglycerophosphotidate, n-C18:0), EC 3.1.1.5
   1-octadecanoyl-sn-glycerol 3-phosphate + H2O -> Glycerol 3-phosphate + H+ + octadecanoate (n-C18:0)  (cytosol)
   Genes: C428_RS15615

59. glycerol-3-phosphate acyltransferase (C18:1), EC 2.3.1.15
   Glycerol 3-phosphate + cis-octadec-11-enoyl-[acyl-carrier protein] (n-C18:1) -> 1-octadec-11-enoyl-sn-glycerol 3-phosphate + acyl carrier protein  (cytosol)
   Genes: C428_RS10520 and C428_RS10240

60. 1-octadec-7-enoyl-sn-glycerol 3-phosphate O-acyltransferase (n-C18:1), EC 2.3.1.51
   1-octadec-11-enoyl-sn-glycerol 3-phosphate + cis-octadec-11-enoyl-[acyl-carrier protein] (n-C18:1) -> acyl carrier protein + 1,2-dioctadec-11-enoyl-sn-glycerol 3-phosphate  (cytosol)
   Genes: C428_RS15420

61. CDP-diacylglycerol synthetase (n-C18:1), EC 2.7.7.41
   CTP + H+ + 1,2-dioctadec-11-enoyl-sn-glycerol 3-phosphate -> CDP-1,2-dioctadec-11-enoylglycerol + Diphosphate  (cytosol)
   Genes: C428_RS06755

62. Phosphatidylglycerol synthase (n-C18:1), EC 2.7.8.5
   CDP-1,2-dioctadec-11-enoylglycerol + Glycerol 3-phosphate -> CMP + H+ + Phosphatidylglycerophosphate (dioctadec-11-enoyl, n-C18:1)  (cytosol)
   Genes: C428_RS06865

63. Lysophospholipase L1 (2-acylglycerophosphotidate, n-C18:1), EC 3.1.1.5
   1-octadec-11-enoyl-sn-glycerol 3-phosphate + H2O -> Glycerol 3-phosphate + H+ + octadecenoate (n-C18:1)  (cytosol)
   Genes: C428_RS15615

64. anteisopentadecanoyl-glycerol-3-phosphate O-acyltransferase, EC 2.3.1.15
   fa4coa,Anteiso-C15:0 CoA Anteisopentadecanoyl-CoA + Glycerol 3-phosphate + H+ -> 1-anteisopentadecanoyl-sn-glycerol 3-phosphate (12-methyl-tetradecanoyl, anteiso-C15) + CoA  (cytosol)
   Genes: C428_RS10240 and C428_RS10520

65. anteisopentadecanoyl-1-acylglycerol-3-phosphate O-acyltransferase, EC 2.3.1.51
   1-anteisopentadecanoyl-sn-glycerol 3-phosphate (12-methyl-tetradecanoyl, anteiso-C15) + fa4coa,Anteiso-C15:0 CoA Anteisopentadecanoyl-CoA -> CoA + H+ + 1,2-dianteisopentadecanoyl-sn-glycerol 3-phosphate (12-methyl-tetradecanoyl, anteiso-C15)  (cytosol)
   Genes: C428_RS15420

66. anteisopentadecanoyl-phosphatidate cytidylyltransferase, EC 2.7.7.41
   CTP + H+ + 1,2-dianteisopentadecanoyl-sn-glycerol 3-phosphate (12-methyl-tetradecanoyl, anteiso-C15) -> CDP-1,2-dianteisopentadecanoylglycerol (12-methyl-tetradecanoyl, anteiso-C15) + Diphosphate  (cytosol)
   Genes: C428_RS06755

67. anteisopentadecanoyl-CDPdiacylglycerolsn-glycerol-3-phosphate 3-phosphatidyltransferase, EC 2.7.8.5
   CDP-1,2-dianteisopentadecanoylglycerol (12-methyl-tetradecanoyl, anteiso-C15) + Glycerol 3-phosphate -> CMP + H+ + Phosphatidylglycerophosphate (12-methyl-tetradecanoyl, anteiso-C15)  (cytosol)
   Genes: C428_RS06865

68. anteisoheptadecanoyl-glycerol-3-phosphate O-acyltransferase, EC 2.3.1.15
   fa12coa,Anteiso-C17:0 CoA Anteisoheptadecanoyl-CoA + Glycerol 3-phosphate -> 1-anteisoheptadecanoyl-sn-glycerol 3-phosphate (14-methyl-hexadecanoyl, anteiso-C17) + CoA  (cytosol)
   Genes: C428_RS10520 and C428_RS10240

69. anteisoheptadecanoyl-1-acylglycerol-3-phosphate O-acyltransferase, EC 2.3.1.51
   1-anteisoheptadecanoyl-sn-glycerol 3-phosphate (14-methyl-hexadecanoyl, anteiso-C17) + fa12coa,Anteiso-C17:0 CoA Anteisoheptadecanoyl-CoA -> CoA + 1,2-dianteisoheptadecanoyl-sn-glycerol 3-phosphate (14-methyl-hexadecanoyl, anteiso-C17)  (cytosol)
   Genes: C428_RS15420

70. anteisoheptadecanoyl-phosphatidate cytidylyltransferase, EC 2.7.7.41
   CTP + H+ + 1,2-dianteisoheptadecanoyl-sn-glycerol 3-phosphate (14-methyl-hexadecanoyl, anteiso-C17) -> CDP-1,2-dianteisoheptadecanoylglycerol (14-methyl-hexadecanoyl, anteiso-C17) + Diphosphate  (cytosol)
   Genes: C428_RS06755

71. anteisoheptadecanoyl-CDPdiacylglycerolsn-glycerol-3-phosphate 3-phosphatidyltransferase, EC 2.7.8.5
   CDP-1,2-dianteisoheptadecanoylglycerol (14-methyl-hexadecanoyl, anteiso-C17) + Glycerol 3-phosphate -> CMP + H+ + Phosphatidylglycerophosphate (14-methyl-hexadecanoyl, anteiso-C17)  (cytosol)
   Genes: C428_RS06865

72. anteisoheptadecanoyl-Phosphatidylglycerophosphate phosphohydrolase, EC 3.1.3.27
   H2O + Phosphatidylglycerophosphate (14-methyl-hexadecanoyl, anteiso-C17) -> Phosphatidylglycerol (14-methyl-hexadecanoyl, anteiso-C17) + phosphate  (cytosol)

73. anteisoheptadecanoyl-CDPdiacylglycerol-serine O-phosphatidyltransferase, EC 2.7.8.8
   CDP-1,2-dianteisoheptadecanoylglycerol (14-methyl-hexadecanoyl, anteiso-C17) + L-serine -> CMP + H+ + Phosphatidylserine (14-methyl-hexadecanoyl, anteiso-C17)  (cytosol)

74. anteisoheptadecanoyl-phosphatidylserine decarboxylase, EC 4.1.1.65
   H+ + Phosphatidylserine (14-methyl-hexadecanoyl, anteiso-C17) -> CO2 + Phosphatidylethanolamine (14-methyl-hexadecanoyl, anteiso-C17)  (cytosol)

75. isotetradecanoyl-glycerol-3-phosphate O-acyltransferase, EC 2.3.1.15
   Glycerol 3-phosphate + H+ + fa1coa,Iso-C14:0 CoA Isotetradecanoyl-CoA -> 1-isotetradecanoyl-sn-glycerol 3-phosphate (12-methyl-tridecanoyl, iso-C14) + CoA  (cytosol)
   Genes: C428_RS10240 and C428_RS10520

76. isotetradecanoyl-1-acylglycerol-3-phosphate O-acyltransferase, EC 2.3.1.51
   1-isotetradecanoyl-sn-glycerol 3-phosphate (12-methyl-tridecanoyl, iso-C14) + fa1coa,Iso-C14:0 CoA Isotetradecanoyl-CoA -> CoA + H+ + 1,2-diisotetradecanoyl-sn-glycerol 3-phosphate (12-methyl-tridecanoyl, iso-C14)  (cytosol)
   Genes: C428_RS15420

77. isotetradecanoyl-phosphatidate cytidylyltransferase, EC 2.7.7.41
   CTP + H+ + 1,2-diisotetradecanoyl-sn-glycerol 3-phosphate (12-methyl-tridecanoyl, iso-C14) -> CDP-1,2-diisotetradecanoylglycerol (12-methyl-tridecanoyl, iso-C14) + Diphosphate  (cytosol)
   Genes: C428_RS06755

78. isotetradecanoyl-CDPdiacylglycerolsn-glycerol-3-phosphate 3-phosphatidyltransferase, EC 2.7.8.5
   CDP-1,2-diisotetradecanoylglycerol (12-methyl-tridecanoyl, iso-C14) + Glycerol 3-phosphate -> CMP + H+ + Phosphatidylglycerophosphate (12-methyltridecanoyl, iso-C14)  (cytosol)
   Genes: C428_RS06865

79. isopentadecanoyl-glycerol-3-phosphate O-acyltransferase, EC 2.3.1.15
   Glycerol 3-phosphate + H+ + fa3coa,Iso-C15:0 CoA Isopentadecanoyl-CoA -> 1-isopentadecanoyl-sn-glycerol 3-phosphate (13-methyl-tetradecanoyl, iso-C15) + CoA  (cytosol)
   Genes: C428_RS10240 and C428_RS10520

80. isopentadecanoyl-1-acylglycerol-3-phosphate O-acyltransferase, EC 2.3.1.51
   1-isopentadecanoyl-sn-glycerol 3-phosphate (13-methyl-tetradecanoyl, iso-C15) + fa3coa,Iso-C15:0 CoA Isopentadecanoyl-CoA -> CoA + H+ + 1,2-diisopentadecanoyl-sn-glycerol 3-phosphate (13-methyl-tetradecanoyl, iso-C15)  (cytosol)
   Genes: C428_RS15420

81. isopentadecanoyl-phosphatidate cytidylyltransferase, EC 2.7.7.41
   CTP + H+ + 1,2-diisopentadecanoyl-sn-glycerol 3-phosphate (13-methyl-tetradecanoyl, iso-C15) -> CDP-1,2-diisopentadecanoylglycerol (13-methyl-tetradecanoyl, iso-C15) + Diphosphate  (cytosol)
   Genes: C428_RS06755

82. isopentadecanoyl-CDPdiacylglycerolsn-glycerol-3-phosphate 3-phosphatidyltransferase, EC 2.7.8.5
   CDP-1,2-diisopentadecanoylglycerol (13-methyl-tetradecanoyl, iso-C15) + Glycerol 3-phosphate -> CMP + H+ + Phosphatidylglycerophosphate (13-methyltetradecanoyl, iso-C15)  (cytosol)
   Genes: C428_RS06865

83. isohexadecanoyl-glycerol-3-phosphate O-acyltransferase, EC 2.3.1.15
   Glycerol 3-phosphate + H+ + fa6coa,Iso-C16:0 CoA Isohexadecanoyl-CoA -> 1-isohexadecanoyl-sn-glycerol 3-phosphate (14-methyl-pentadecanoyl, iso-C16) + CoA  (cytosol)
   Genes: C428_RS10240 and C428_RS10520

84. isohexadecanoyl-1-acylglycerol-3-phosphate O-acyltransferase, EC 2.3.1.51
   1-isohexadecanoyl-sn-glycerol 3-phosphate (14-methyl-pentadecanoyl, iso-C16) + fa6coa,Iso-C16:0 CoA Isohexadecanoyl-CoA -> CoA + H+ + 1,2-diisohexadecanoyl-sn-glycerol 3-phosphate (14-methyl-pentadecanoyl, iso-C16)  (cytosol)
   Genes: C428_RS15420

85. isohexadecanoyl-phosphatidate cytidylyltransferase, EC 2.7.7.41
   CTP + H+ + 1,2-diisohexadecanoyl-sn-glycerol 3-phosphate (14-methyl-pentadecanoyl, iso-C16) -> CDP-1,2-diisohexadecanoylglycerol (14-methyl-pentadecanoyl, iso-C16) + Diphosphate  (cytosol)
   Genes: C428_RS06755

86. isohexadecanoyl-CDPdiacylglycerolsn-glycerol-3-phosphate 3-phosphatidyltransferase, EC 2.7.8.5
   CDP-1,2-diisohexadecanoylglycerol (14-methyl-pentadecanoyl, iso-C16) + Glycerol 3-phosphate -> CMP + H+ + Phosphatidylglycerophosphate (14-methylpentadecanoyl, iso-C16)  (cytosol)
   Genes: C428_RS06865

87. isoheptadecanoyl-glycerol-3-phosphate O-acyltransferase, EC 2.3.1.15
   Glycerol 3-phosphate + fa11coa, Iso-C17:0 CoA Isoheptadecanoyl-CoA -> 1-isoheptadecanoyl-sn-glycerol 3-phosphate (15-methyl-hexadecanoyl, iso-C17) + CoA  (cytosol)
   Genes: C428_RS10520 and C428_RS10240

88. isoheptadecanoyl-1-acylglycerol-3-phosphate O-acyltransferase, EC 2.3.1.51
   1-isoheptadecanoyl-sn-glycerol 3-phosphate (15-methyl-hexadecanoyl, iso-C17) + fa11coa, Iso-C17:0 CoA Isoheptadecanoyl-CoA -> CoA + 1,2-diisoheptadecanoyl-sn-glycerol 3-phosphate (15-methyl-hexadecanoyl, iso-C17)  (cytosol)
   Genes: C428_RS15420

89. isoheptadecanoyl-phosphatidate cytidylyltransferase, EC 2.7.7.41
   CTP + H+ + 1,2-diisoheptadecanoyl-sn-glycerol 3-phosphate (15-methyl-hexadecanoyl, iso-C17) -> CDP-1,2-diisoheptadecanoylglycerol (15-methyl-hexadecanoyl, iso-C17) + Diphosphate  (cytosol)
   Genes: C428_RS06755

90. isoheptadecanoyl-CDPdiacylglycerolsn-glycerol-3-phosphate 3-phosphatidyltransferase, EC 2.7.8.5
   CDP-1,2-diisoheptadecanoylglycerol (15-methyl-hexadecanoyl, iso-C17) + Glycerol 3-phosphate -> CMP + H+ + Phosphatidylglycerophosphate (15-methyl-hexadecanoyl, iso-C17)  (cytosol)
   Genes: C428_RS06865

91. isoheptadecanoyl-Phosphatidylglycerophosphate phosphohydrolase, EC 3.1.3.27
   H2O + Phosphatidylglycerophosphate (15-methyl-hexadecanoyl, iso-C17) -> Phosphatidylglycerol (15-methyl-hexadecanoyl, iso-C17) + phosphate  (cytosol)

92. isoheptadecanoyl-CDPdiacylglycerol-serine O-phosphatidyltransferase, EC 2.7.8.8
   CDP-1,2-diisoheptadecanoylglycerol (15-methyl-hexadecanoyl, iso-C17) + L-serine -> CMP + H+ + Phosphatidylserine (15-methyl-hexadecanoyl, iso-C17)  (cytosol)

93. isoheptadecanoyl-phosphatidylserine decarboxylase, EC 4.1.1.65
   H+ + Phosphatidylserine (15-methyl-hexadecanoyl, iso-C17) -> CO2 + Phosphatidylethanolamine (15-methyl-hexadecanoyl, iso-C17)  (cytosol)

94. glycerol-3-phosphate cytidylyltransferase, EC 2.7.7.39
   CTP + Glycerol 3-phosphate + H+ -> CDPglycerol + Diphosphate  (cytosol)
   Genes: C428_RS07360

95. Glycerol-3-Phosphate Dehydrogenase (NAD), EC 1.1.1.94
   Glycerol 3-phosphate + NAD+ <-> Dihydroxyacetone phosphate + H+ + NADH  (cytosol)
   Genes: C428_RS04740

96. Alkaline Phosphatase, EC 3.1.3.1
   Dihydroxyacetone phosphate + H2O -> glycerone + phosphate  (cytosol)
   Genes: C428_RS04115

97. glycerol-3-phosphate dehydrogenase (NADP), EC 1.1.1.94
   Glycerol 3-phosphate + NADP+ -> Dihydroxyacetone phosphate + H+ + NADPH  (cytosol)
   Genes: C428_RS04740

98. glycerol-3-phosphate dehydrogenase (ubiquinone-8), EC 1.1.99.5
   Glycerol 3-phosphate + Ubiquinone-8 -> Dihydroxyacetone phosphate + Ubiquinol-8  (cytosol)
   Genes: C428_RS06950

99. glycerol-3-phosphate dehydrogenase (menaquinone-8), EC 1.1.99.5
   Glycerol 3-phosphate + Menaquinone 8 -> Dihydroxyacetone phosphate + Menaquinol 8  (cytosol)
   Genes: C428_RS06950

100. glycerol-3-phosphate dehydrogenase (demethylmenaquinone-8), EC 1.1.99.5
   2-Demethylmenaquinone 8 + Glycerol 3-phosphate -> 2-Demethylmenaquinol 8 + Dihydroxyacetone phosphate  (cytosol)
   Genes: C428_RS06950

101. glycerol 3 phosphate dehydrogenase FAD irreversible
   FAD + Glycerol 3-phosphate -> Dihydroxyacetone phosphate + FADH2  (cytosol)
   Genes: C428_RS06950

102. Phosphatidylserine syntase (n-C18:0), EC 2.7.8.8
   CDP-1,2-dioctadecanoylglycerol + L-serine -> CMP + H+ + phosphatidylserine (dioctadecanoyl, n-C18:0)  (cytosol)

103. Phosphatidylserine decarboxylase (n-C18:0), EC 4.1.1.65
   H+ + phosphatidylserine (dioctadecanoyl, n-C18:0) -> CO2 + phosphatidylethanolamine (dioctadecanoyl, n-C18:0)  (cytosol)

104. anteisopentadecanoyl-UDP-glucosyltransferase (monoglucosyl)
   1,2-Dianteisopentadecanoyl-sn-glycerol + UDPglucose <-> H+ + Monoglucosyl-1,2 dianteisopentadecanoylglycerol + UDP  (cytosol)
   Genes: C428_RS12630

105. anteisopentadecanoyl-UDP-glucosyltransferase (diglucosyl)
   Monoglucosyl-1,2 dianteisopentadecanoylglycerol + UDPglucose <-> Diglucosyl-1,2 dianteisopentadecanoylglycerol + H+ + UDP  (cytosol)
   Genes: C428_RS12630

106. 6-carboxyhexanoate-CoA ligase, EC 6.2.1.14
   ATP + CoA + Pimelate -> AMP + Pimeloyl-CoA + Diphosphate  (cytosol)

107. diacylglycerol kinase (n-C12:0), EC 2.7.1.107
   1,2-Diacyl-sn-glycerol (didodecanoyl, n-C12:0) + ATP -> ADP + H+ + 1,2-didodecanoyl-sn-glycerol 3-phosphate  (cytosol)
   Genes: C428_RS05530

108. diacylglycerol kinase (n-C14:0), EC 2.7.1.107
   1,2-Diacyl-sn-glycerol (ditetradecanoyl, n-C14:0) + ATP -> ADP + H+ + 1,2-ditetradecanoyl-sn-glycerol 3-phosphate  (cytosol)
   Genes: C428_RS05530

109. diacylglycerol kinase (n-C14:1), EC 2.7.1.107
   1,2-Diacyl-sn-glycerol (ditetradec-7-enoyl, n-C14:1) + ATP -> ADP + H+ + 1,2-ditetradec-7-enoyl-sn-glycerol 3-phosphate  (cytosol)
   Genes: C428_RS05530

110. diacylglycerol kinase (n-C16:0), EC 2.7.1.107
   1,2-Diacyl-sn-glycerol (dihexadecanoyl, n-C16:0) + ATP -> ADP + H+ + 1,2-dihexadecanoyl-sn-glycerol 3-phosphate  (cytosol)
   Genes: C428_RS05530

111. diacylglycerol kinase (n-C16:1), EC 2.7.1.107
   1,2-Diacyl-sn-glycerol (dihexadec-9-enoyl, n-C16:1) + ATP -> ADP + H+ + 1,2-dihexadec-9-enoyl-sn-glycerol 3-phosphate  (cytosol)
   Genes: C428_RS05530

112. diacylglycerol kinase (n-C18:0), EC 2.7.1.107
   1,2-Diacyl-sn-glycerol (dioctadecanoyl, n-C18:0) + ATP -> ADP + H+ + 1,2-dioctadecanoyl-sn-glycerol 3-phosphate  (cytosol)
   Genes: C428_RS05530

113. diacylglycerol kinase (n-C18:1), EC 2.7.1.107
   1,2-Diacyl-sn-glycerol (dioctadec-11-enoyl, n-C18:1) + ATP -> ADP + H+ + 1,2-dioctadec-11-enoyl-sn-glycerol 3-phosphate  (cytosol)
   Genes: C428_RS05530

114. Glycerophosphodiester Phosphodiesterase (Glycerophosphocholine), EC 3.1.4.2, 3.1.4.46
   sn-Glycero-3-phosphocholine + H2O -> Choline + Glycerol 3-phosphate + H+  (cytosol)
   Genes: (C428_RS13310 or C428_RS15260) or (C428_RS08670 or C428_RS16025 or C428_RS14190)

115. anteisoheptadecanoyl-Diacylglycerol kinase, EC 2.7.1.107
   1,2-Dianteisoheptadecanoyl-sn-glycerol + ATP -> ADP + H+ + 1,2-dianteisoheptadecanoyl-sn-glycerol 3-phosphate (14-methyl-hexadecanoyl, anteiso-C17)  (cytosol)
   Genes: C428_RS05530

116. anteisopentadecanoyl-Diacylglycerol kinase, EC 2.7.1.107
   1,2-Dianteisopentadecanoyl-sn-glycerol + ATP -> ADP + H+ + 1,2-dianteisopentadecanoyl-sn-glycerol 3-phosphate (12-methyl-tetradecanoyl, anteiso-C15)  (cytosol)
   Genes: C428_RS05530

117. isoheptadecanoyl-Diacylglycerol kinase, EC 2.7.1.107
   1,2-Diisoheptadecanoyl-sn-glycerol + ATP -> ADP + H+ + 1,2-diisoheptadecanoyl-sn-glycerol 3-phosphate (15-methyl-hexadecanoyl, iso-C17)  (cytosol)
   Genes: C428_RS05530

118. isohexadecanoyl-Diacylglycerol kinase, EC 2.7.1.107
   1,2-Diisohexadecanoyl-sn-glycerol + ATP -> ADP + H+ + 1,2-diisohexadecanoyl-sn-glycerol 3-phosphate (14-methyl-pentadecanoyl, iso-C16)  (cytosol)
   Genes: C428_RS05530

119. isopentadecanoyl-Diacylglycerol kinase, EC 2.7.1.107
   1,2-Diisopentadecanoyl-sn-glycerol + ATP -> ADP + H+ + 1,2-diisopentadecanoyl-sn-glycerol 3-phosphate (13-methyl-tetradecanoyl, iso-C15)  (cytosol)
   Genes: C428_RS05530

120. isotetradecanoyl-Diacylglycerol kinase, EC 2.7.1.107
   1,2-Diisotetradecanoyl-sn-glycerol + ATP -> ADP + H+ + 1,2-diisotetradecanoyl-sn-glycerol 3-phosphate (12-methyl-tridecanoyl, iso-C14)  (cytosol)
   Genes: C428_RS05530

121. Lysophospholipase L1 (2-acylglycerophosphoethanolamine, n-C12:0), EC 3.1.1.5
   1-Acyl-sn-glycero-3-phosphoethanolamine (n-C12:0) + H2O -> laurate + sn-Glycero-3-phosphoethanolamine + H+  (cytosol)
   Genes: C428_RS15615

122. Glycerophosphodiester phosphodiesterase (Glycerophosphoethanolamine), EC 3.1.4.46
   sn-Glycero-3-phosphoethanolamine + H2O -> Ethanolamine + Glycerol 3-phosphate + H+  (cytosol)
   Genes: (C428_RS15260 or C428_RS13310) or (C428_RS08670 or C428_RS16025 or C428_RS14190)

123. Lysophospholipase L1 (2-acylglycerophosphoethanolamine, n-C14:0), EC 3.1.1.5
   1-Acyl-sn-glycero-3-phosphoethanolamine (n-C14:0) + H2O -> sn-Glycero-3-phosphoethanolamine + H+ + tetradecanoate (n-C14:0)  (cytosol)
   Genes: C428_RS15615

124. Lysophospholipase L1 (2-acylglycerophosphoethanolamine, n-C14:1), EC 3.1.1.5
   1-Acyl-sn-glycero-3-phosphoethanolamine (n-C14:1) + H2O -> sn-Glycero-3-phosphoethanolamine + H+ + tetradecenoate (n-C14:1)  (cytosol)
   Genes: C428_RS15615

125. Lysophospholipase L1 (2-acylglycerophosphoethanolamine, n-C16:0), EC 3.1.1.5
   1-Acyl-sn-glycero-3-phosphoethanolamine (n-C16:0) + H2O -> sn-Glycero-3-phosphoethanolamine + H+ + Hexadecanoate (n-C16:0)  (cytosol)
   Genes: C428_RS15615

126. Lysophospholipase L1 (2-acylglycerophosphoethanolamine, n-C16:1), EC 3.1.1.5
   1-Acyl-sn-glycero-3-phosphoethanolamine (n-C16:1) + H2O -> sn-Glycero-3-phosphoethanolamine + H+ + Hexadecenoate (n-C16:1)  (cytosol)
   Genes: C428_RS15615

127. Lysophospholipase L1 (2-acylglycerophosphoethanolamine, n-C18:0), EC 3.1.1.5
   1-Acyl-sn-glycero-3-phosphoethanolamine (n-C18:0) + H2O -> sn-Glycero-3-phosphoethanolamine + H+ + octadecanoate (n-C18:0)  (cytosol)
   Genes: C428_RS15615

128. Lysophospholipase L1 (2-acylglycerophosphoethanolamine, n-C18:1), EC 3.1.1.5
   1-Acyl-sn-glycero-3-phosphoethanolamine (n-C18:1) + H2O -> sn-Glycero-3-phosphoethanolamine + H+ + octadecenoate (n-C18:1)  (cytosol)
   Genes: C428_RS15615

129. Lysophospholipase L1 (2-acylglycerophosphoglycerol, n-C12:0), EC 3.1.1.5
   1-Acyl-sn-glycero-3-phosphoglycerol (n-C12:0) + H2O -> laurate + Glycerophosphoglycerol + H+  (cytosol)
   Genes: C428_RS15615

130. Glycerophosphodiester phosphodiesterase (Glycerophosphoglycerol), EC 3.1.4.46
   Glycerophosphoglycerol + H2O -> Glycerol 3-phosphate + Glycerol + H+  (cytosol)
   Genes: (C428_RS13310 or C428_RS15260) or (C428_RS14190 or C428_RS16025 or C428_RS08670)

131. Lysophospholipase L1 (2-acylglycerophosphoglycerol, n-C14:0), EC 3.1.1.5
   1-Acyl-sn-glycero-3-phosphoglycerol (n-C14:0) + H2O -> Glycerophosphoglycerol + H+ + tetradecanoate (n-C14:0)  (cytosol)
   Genes: C428_RS15615

132. Lysophospholipase L1 (2-acylglycerophosphoglycerol, n-C14:1), EC 3.1.1.5
   1-Acyl-sn-glycero-3-phosphoglycerol (n-C14:1) + H2O -> Glycerophosphoglycerol + H+ + tetradecenoate (n-C14:1)  (cytosol)
   Genes: C428_RS15615

133. Lysophospholipase L1 (2-acylglycerophosphoglycerol, n-C16:0), EC 3.1.1.5
   1-Acyl-sn-glycero-3-phosphoglycerol (n-C16:0) + H2O -> Glycerophosphoglycerol + H+ + Hexadecanoate (n-C16:0)  (cytosol)
   Genes: C428_RS15615

134. Lysophospholipase L1 (2-acylglycerophosphoglycerol, n-C16:1), EC 3.1.1.5
   1-Acyl-sn-glycero-3-phosphoglycerol (n-C16:1) + H2O -> Glycerophosphoglycerol + H+ + Hexadecenoate (n-C16:1)  (cytosol)
   Genes: C428_RS15615

135. Lysophospholipase L1 (2-acylglycerophosphoglycerol, n-C18:0), EC 3.1.1.5
   1-Acyl-sn-glycero-3-phosphoglycerol (n-C18:0) + H2O -> Glycerophosphoglycerol + H+ + octadecanoate (n-C18:0)  (cytosol)
   Genes: C428_RS15615

136. Lysophospholipase L1 (2-acylglycerophosphoglycerol, n-C18:1), EC 3.1.1.5
   1-Acyl-sn-glycero-3-phosphoglycerol (n-C18:1) + H2O -> Glycerophosphoglycerol + H+ + octadecenoate (n-C18:1)  (cytosol)
   Genes: C428_RS15615

137. Lysophospholipase L2 (2-acylglycerophosphotidate, n-C12:0), EC 3.1.1.5
   2-dodecanoyl-sn-glycerol 3-phosphate + H2O -> laurate + Glycerol 3-phosphate + 2 H+  (cytosol)
   Genes: C428_RS15615

138. Lysophospholipase L2 (2-acylglycerophosphotidate, n-C14:0), EC 3.1.1.5
   2-tetradecanoyl-sn-glycerol 3-phosphate + H2O -> Glycerol 3-phosphate + 2 H+ + tetradecanoate (n-C14:0)  (cytosol)
   Genes: C428_RS15615

139. Lysophospholipase L2 (2-acylglycerophosphotidate, n-C14:1), EC 3.1.1.5
   2-tetradec-7-enoyl-sn-glycerol 3-phosphate + H2O -> Glycerol 3-phosphate + 2 H+ + tetradecenoate (n-C14:1)  (cytosol)
   Genes: C428_RS15615

140. Lysophospholipase L2 (2-acylglycerophosphotidate, n-C16:0), EC 3.1.1.5
   2-hexadecanoyl-sn-glycerol 3-phosphate + H2O -> Glycerol 3-phosphate + 2 H+ + Hexadecanoate (n-C16:0)  (cytosol)
   Genes: C428_RS15615

141. Lysophospholipase L2 (2-acylglycerophosphotidate, n-C16:1), EC 3.1.1.5
   2-hexadec-9-enoyl-sn-glycerol 3-phosphate + H2O -> Glycerol 3-phosphate + 2 H+ + Hexadecenoate (n-C16:1)  (cytosol)
   Genes: C428_RS15615

142. Lysophospholipase L2 (2-acylglycerophosphotidate, n-C18:0), EC 3.1.1.5
   2-octadecanoyl-sn-glycerol 3-phosphate + H2O -> Glycerol 3-phosphate + 2 H+ + octadecanoate (n-C18:0)  (cytosol)
   Genes: C428_RS15615

143. Lysophospholipase L2 (2-acylglycerophosphotidate, n-C18:1), EC 3.1.1.5
   2-octadec-11-enoyl-sn-glycerol 3-phosphate + H2O -> Glycerol 3-phosphate + 2 H+ + octadecenoate (n-C18:1)  (cytosol)
   Genes: C428_RS15615

144. Lysophospholipase L2 (2-acylglycerophosphoethanolamine, n-C12:0), EC 3.1.1.5
   2-Acyl-sn-glycero-3-phosphoethanolamine (n-C12:0) + H2O -> laurate + sn-Glycero-3-phosphoethanolamine + H+  (cytosol)
   Genes: C428_RS15615

145. Lysophospholipase L2 (2-acylglycerophosphoethanolamine, n-C14:0), EC 3.1.1.5
   2-Acyl-sn-glycero-3-phosphoethanolamine (n-C14:0) + H2O -> sn-Glycero-3-phosphoethanolamine + H+ + tetradecanoate (n-C14:0)  (cytosol)
   Genes: C428_RS15615

146. Lysophospholipase L2 (2-acylglycerophosphoethanolamine, n-C14:1), EC 3.1.1.5
   2-Acyl-sn-glycero-3-phosphoethanolamine (n-C14:1) + H2O -> sn-Glycero-3-phosphoethanolamine + H+ + tetradecenoate (n-C14:1)  (cytosol)
   Genes: C428_RS15615

147. Lysophospholipase L2 (2-acylglycerophosphoethanolamine, n-C16:0), EC 3.1.1.5
   2-Acyl-sn-glycero-3-phosphoethanolamine (n-C16:0) + H2O -> sn-Glycero-3-phosphoethanolamine + H+ + Hexadecanoate (n-C16:0)  (cytosol)
   Genes: C428_RS15615

148. Lysophospholipase L2 (2-acylglycerophosphoethanolamine, n-C16:1), EC 3.1.1.5
   2-Acyl-sn-glycero-3-phosphoethanolamine (n-C16:1) + H2O -> sn-Glycero-3-phosphoethanolamine + H+ + Hexadecenoate (n-C16:1)  (cytosol)
   Genes: C428_RS15615

149. Lysophospholipase L2 (2-acylglycerophosphoethanolamine, n-C18:0), EC 3.1.1.5
   2-Acyl-sn-glycero-3-phosphoethanolamine (n-C18:0) + H2O -> sn-Glycero-3-phosphoethanolamine + H+ + octadecanoate (n-C18:0)  (cytosol)
   Genes: C428_RS15615

150. Lysophospholipase L2 (2-acylglycerophosphoethanolamine, n-C18:1), EC 3.1.1.5
   2-Acyl-sn-glycero-3-phosphoethanolamine (n-C18:1) + H2O -> sn-Glycero-3-phosphoethanolamine + H+ + octadecenoate (n-C18:1)  (cytosol)
   Genes: C428_RS15615

151. Lysophospholipase L2 (2-acylglycerophosphoglycerol, n-C12:0), EC 3.1.1.5
   2-Acyl-sn-glycero-3-phosphoglycerol (n-C12:0) + H2O -> laurate + Glycerophosphoglycerol + H+  (cytosol)
   Genes: C428_RS15615

152. Lysophospholipase L2 (2-acylglycerophosphoglycerol, n-C14:0), EC 3.1.1.5
   2-Acyl-sn-glycero-3-phosphoglycerol (n-C14:0) + H2O -> Glycerophosphoglycerol + H+ + tetradecanoate (n-C14:0)  (cytosol)
   Genes: C428_RS15615

153. Lysophospholipase L2 (2-acylglycerophosphoglycerol, n-C14:1), EC 3.1.1.5
   2-Acyl-sn-glycero-3-phosphoglycerol (n-C14:1) + H2O -> Glycerophosphoglycerol + H+ + tetradecenoate (n-C14:1)  (cytosol)
   Genes: C428_RS15615

154. Lysophospholipase L2 (2-acylglycerophosphoglycerol, n-C16:0), EC 3.1.1.5
   2-Acyl-sn-glycero-3-phosphoglycerol (n-C16:0) + H2O -> Glycerophosphoglycerol + H+ + Hexadecanoate (n-C16:0)  (cytosol)
   Genes: C428_RS15615

155. Lysophospholipase L2 (2-acylglycerophosphoglycerol, n-C16:1), EC 3.1.1.5
   2-Acyl-sn-glycero-3-phosphoglycerol (n-C16:1) + H2O -> Glycerophosphoglycerol + H+ + Hexadecenoate (n-C16:1)  (cytosol)
   Genes: C428_RS15615

156. Lysophospholipase L2 (2-acylglycerophosphoglycerol, n-C18:0), EC 3.1.1.5
   2-Acyl-sn-glycero-3-phosphoglycerol (n-C18:0) + H2O -> Glycerophosphoglycerol + H+ + octadecanoate (n-C18:0)  (cytosol)
   Genes: C428_RS15615

157. Lysophospholipase L2 (2-acylglycerophosphoglycerol, n-C18:1), EC 3.1.1.5
   2-Acyl-sn-glycero-3-phosphoglycerol (n-C18:1) + H2O -> Glycerophosphoglycerol + H+ + octadecenoate (n-C18:1)  (cytosol)
   Genes: C428_RS15615

Genes: C428_RS10245, C428_RS15420, C428_RS12630, C428_RS04115, C428_RS07050, C428_RS05855, C428_RS05530, C428_RS06755, C428_RS10520, C428_RS10240, C428_RS07360, C428_RS04740, C428_RS06950, C428_RS06945, C428_RS13310, C428_RS15260, C428_RS08670, C428_RS16025, C428_RS14190, C428_RS15615, C428_RS06865